Vitamin B6 metabolism in Capnocytophaga cynodegmi
Subsystem of 28189.7 (emmamglass/Bacterial_Pathogens_GENRE_Database), a genome-scale metabolic model of Capnocytophaga cynodegmi. It holds 11 reactions and 5 genes.
The model file names no subsystems; reactions are grouped by the subsystem or pathway that their identifiers have in BiGG, VMH, KEGG or MetaCyc, so a group may be only a fragment of its pathway.
Identifiers like ccyn:CGC48_08880 are KEGG genes, often of other species, which seem to stand in for this genome's matching genes.

1. O-Phospho-4-hydroxy-L-threonine:2-oxoglutarate aminotransferase, EC 2.6.1.52
   4-(Phosphonooxy)-threonine + 2-Oxoglutarate <=> 2-Oxo-3-hydroxy-4-phosphobutanoate + L-Glutamate  (cytosol)
   Genes: ccyn:CGC48_08880

2. 4-phospho-D-erythronate:NAD+ 2-oxidoreductase, EC 1.1.1.290
   NAD + 4-Phosphoerythronate <=> 2-Oxo-3-hydroxy-4-phosphobutanoate + NADH + H+  (cytosol)

3. NAD-dependent threonine 4-phosphate dehydrogenase, EC 1.1.1.262
   NAD + 4-(Phosphonooxy)-threonine <=> 2-Amino-3-oxo-4-phosphonooxybutyrate + NADH + H+  (cytosol)
   Genes: ccyn:CGC48_04555 or rhj:HZY79_12550

4. rxn05116
   H+ + 2-Amino-3-oxo-4-phosphonooxybutyrate => 3-Amino-2-oxopropyl phosphate + CO2  (cytosol)
   Genes: ccyn:CGC48_04555 or rhj:HZY79_12550

5. pyridoxine 5'-phosphate synthase, EC 2.6.99.2
   1-deoxy-D-xylulose5-phosphate + 3-Amino-2-oxopropyl phosphate => 2 H2O + Phosphate + H+ + Pyridoxine phosphate  (cytosol)
   Genes: ccyn:CGC48_05360

6. 1.4.3.5 (Plastidal)
   Pyridoxine phosphate + O2 => Pyridoxal phosphate + H2O2  (cytosol)
   Genes: ccyn:CGC48_08395

7. Atp:Pyridoxine 5'-Phosphotransferase, EC 2.7.1.-, 2.7.1.35
   ATP + Pyridoxol <=> ADP + H+ + Pyridoxine phosphate  (cytosol)

8. 1.4.3.5 (Plastidal)
   Pyridoxamine phosphate + H2O + O2 => NH3 + Pyridoxal phosphate + H2O2  (cytosol)
   Genes: ccyn:CGC48_08395

9. Pyridoxine:oxygen oxidoreductase (deaminating), EC 1.1.3.12, 1.4.3.5
   Pyridoxol + O2 => Pyridoxal + H2O2  (cytosol)
   Genes: ccyn:CGC48_08395

10. Pyridoxamine:oxygen oxidoreductase (deaminating), EC 1.4.3.5
   PM + H2O + O2 => NH3 + H2O2 + Pyridoxal  (cytosol)
   Genes: ccyn:CGC48_08395

11. D-erythrose 4-phosphate:NAD+ oxidoreductase, EC 1.2.1.72
   H2O + NAD + D-Erythrose4-phosphate <=> 4-Phosphoerythronate + NADH + 2 H+  (cytosol)

Genes: ccyn:CGC48_08880, ccyn:CGC48_04555, rhj:HZY79_12550, ccyn:CGC48_08395, ccyn:CGC48_05360